Sulfur cycle - Streptococcus ferus
KEGG pathway sfer01320
Organism: Streptococcus ferus (Prokaryotes > Bacteria > Bacilli > Streptococcus)
Projected from a reference pathway through KEGG orthologs, so not all of it need apply to this organism.
Class: Pathway map

## Reactions
  Hydrogen sulfide => L-Cysteine. O-Acetyl-L-serine + Hydrogen sulfide <=> L-Cysteine + Acetate (R00897, EC 2.5.1.47). Catalysed by cysteine synthase: cysK (NCTC12278_00449).

## Modules complete in this genome
  Cysteine biosynthesis, serine => cysteine (M00021)
